2-Oxocarboxylic acid metabolism - Lactobacillus johnsonii NCC 533
KEGG pathway ljo01210
Organism: Lactobacillus johnsonii NCC 533 (Prokaryotes > Bacteria > Bacilli > Lactobacillus)
Projected from a reference pathway through KEGG orthologs, so not all of it need apply to this organism.
Class: Pathway map

## Reactions
  Pyruvate => (S)-2-Acetolactate. (S)-2-Acetolactate + CO2 <=> 2 Pyruvate (R00226, EC 2.2.1.6). Catalysed by acetolactate synthase I/II/III large subunit: LJ_1124.
  2-Oxobutanoate => (S)-2-Aceto-2-hydroxybutanoate. Pyruvate + 2-Oxobutanoate <=> (S)-2-Aceto-2-hydroxybutanoate + CO2 (R08648, EC 2.2.1.6). Catalysed by acetolactate synthase I/II/III large subunit: LJ_1124.
  (S)-2-Acetolactate => (R)-Acetoin. (S)-2-Acetolactate <=> (R)-Acetoin + CO2 (R02948, EC 4.1.1.5). Catalysed by acetolactate decarboxylase: LJ_1125.
